One subsystem of 1144317.0 (lanl/friendlyNets), a genome-scale metabolic model of Acidovorax sp. CF316: 8 reactions and 13 genes.
The model file names no subsystems; reactions are grouped by the subsystem or pathway that their identifiers have in BiGG, VMH, KEGG or MetaCyc, so a group may be only a fragment of its pathway.

1. glycerone-phosphate phosphate-lyase (methylglyoxal-forming), EC 4.2.3.3
   Glycerone-phosphate → Phosphate + 2-Oxopropanal  (cytosol)
   Genes: EJE53498.1 or EJE53328.1

2. aldose reductase (methylglyoxal), EC 1.1.1.-
   NADPH + H+ + 2-Oxopropanal ⇌ Acetol + NADP  (cytosol)
   Genes: EJE54668.1

3. Propionyladenylate:CoA propionyltransferase, EC 6.2.1.1, 6.2.1.17
   Propionyladenylate + CoA → AMP + H+ + Propionyl-CoA  (cytosol)
   Genes: EJE52307.1

4. propanoyl-CoA:oxaloacetate C-propanoyltransferase (thioester-hydrolysing, 1-carboxyethyl-forming), EC 2.3.3.5, 4.1.3.31
   H2O + Oxaloacetate + Propionyl-CoA → 2-Methylcitrate + CoA + H+  (cytosol)
   Genes: EJE49763.1

5. propanoyl-CoA:phosphate propanoyltransferase, EC 2.3.1.-, 2.3.1.222, 2.3.1.8
   Phosphate + Propionyl-CoA ⇌ Propionyl phosphate + CoA  (cytosol)
   Genes: EJE52326.1

6. Propanoate:CoA ligase (ADP-forming), EC 6.2.1.13
   Propionate + ATP + CoA → ADP + Phosphate + Propionyl-CoA  (cytosol)
   Genes: EJE52200.1

7. Propane-1,3-diol:NAD+ 1-oxidoreductase, EC 1.1.1.1, 1.1.1.202
   Propanal + NADH + H+ ⇌ Optal + NAD  (cytosol)
   Genes: EJE53489.1 or EJE48404.1 or EJE52400.1 or EJE54665.1 or EJE52864.1 or EJE53108.1

8. 2-oxobutanoate:ferredoxin 2-oxidoreductase (CoA-propanoylating), EC 1.2.7.1, 1.2.7.2
   CoA + 2-Oxobutyrate + 2 Oxidizedferredoxin → CO2 + H+ + Propionyl-CoA + 2 Reducedferredoxin  (cytosol)

Genes: EJE49763.1, EJE53498.1, EJE53328.1, EJE52326.1, EJE52307.1, EJE52200.1, EJE54668.1, EJE53489.1, EJE48404.1, EJE52400.1, EJE54665.1, EJE52864.1, EJE53108.1

Subsystem: Propanoate metabolism